Transport, extracellular in an organism or community that the file does not name
Subsystem of 1357 (emmaatlls/git_repository_emma), a genome-scale metabolic model of an organism or community that the file does not name. It holds 25 reactions and 12 genes.
The model file names no subsystems; reactions are grouped by the subsystem or pathway that their identifiers have in BiGG, VMH, KEGG or MetaCyc, so a group may be only a fragment of its pathway.

- Acetaldehyde [extracellular space] <=> Acetaldehyde [cytosol]. Acetaldehyde reversible transport, spontaneous (no gene).
- 2-Oxoglutarate [extracellular space] + H+ [extracellular space] => 2-Oxoglutarate [cytosol] + H+ [cytosol]. 2 oxoglutarate reversible transport via symport, encoded by DGOLGJ_01387.
- L-Arginine [extracellular space] + H+ [extracellular space] => L-Arginine [cytosol] + H+ [cytosol]. L arganine reversible transport via proton symport, encoded by DGOLGJ_01873.
- L-Arginine [extracellular space] <=> L-Arginine [cytosol]. ARGtiDF, encoded by DGOLGJ_01736.
- Benzoate [extracellular space] <=> Benzoate [cytosol]. Benzoate transport (diffusion), spontaneous (no gene).
- Choline [extracellular space] + H+ [extracellular space] => Choline [cytosol] + H+ [cytosol]. Choline transport via proton symport, encoded by DGOLGJ_01740.
- CO2 [extracellular space] <=> CO2 [cytosol]. CO2 transporter via diffusion, spontaneous (no gene).
- Deoxyadenosine [extracellular space] + H+ [extracellular space] => Deoxyadenosine [cytosol] + H+ [cytosol]. Deoxyadenosine transport in via proton symport, encoded by DGOLGJ_02018.
- H+ [extracellular space] + D-Lactate [extracellular space] => H+ [cytosol] + D-Lactate [cytosol]. D lactate transport via proton symport, encoded by DGOLGJ_01000.
- Fe2+ [extracellular space] => Fe2+ [cytosol]. Iron  II  transport, encoded by DGOLGJ_04889.
- Guanosine [extracellular space] + H+ [extracellular space] => Guanosine [cytosol] + H+ [cytosol]. Guanosine transport in via proton symport, encoded by DGOLGJ_02018.
- Guanine [extracellular space] <=> Guanine [cytosol]. Guanine transport, encoded by DGOLGJ_00297.
- H2O [extracellular space] <=> H2O [cytosol]. H2O transport via diffusion, spontaneous (no gene).
- H+ [extracellular space] + Potassium [extracellular space] => H+ [cytosol] + Potassium [cytosol]. Potassium reversible transport  via proton symport, encoded by DGOLGJ_01787.
- L-Lysine [extracellular space] <=> L-Lysine [cytosol]. LYStiDF, encoded by DGOLGJ_01736.
- H+ [extracellular space] + L-Lactate [extracellular space] => H+ [cytosol] + L-Lactate [cytosol]. L lactate reversible transport via proton symport, encoded by DGOLGJ_01000.
- H+ [extracellular space] + Sodium [cytosol] => H+ [cytosol] + Sodium [extracellular space]. Sodium proton antiporter  HNA is 11, encoded by DGOLGJ_02014.
- H+ [extracellular space] + L-Proline [extracellular space] => H+ [cytosol] + L-Proline [cytosol]. L proline reversible transport via proton symport, encoded by DGOLGJ_02233 or DGOLGJ_04576.
- Thymine [extracellular space] <=> Thymine [cytosol]. Thymine reversible transport via facilated diffusion, encoded by DGOLGJ_00297.
- Uracil [extracellular space] <=> Uracil [cytosol]. Uracil transport via facilated diffusion, encoded by DGOLGJ_00297.
- H+ [extracellular space] + Xanthosine [extracellular space] => H+ [cytosol] + Xanthosine [cytosol]. Xanthosine transport in via proton symport, encoded by DGOLGJ_02018.
- Ornithine [extracellular space] <=> Ornithine [cytosol]. Ornithine transport via diffusion, encoded by DGOLGJ_01736.
- Ornithine [cytosol] + Putrescine [extracellular space] <=> Ornithine [extracellular space] + Putrescine [cytosol]. Putrescine/ornithine antiporter, encoded by DGOLGJ_01873.
Boundary reactions, extracellular space, both ways: D Arabinose; Nitric oxide.